Nonribosomal peptide structures - Sinorhizobium meliloti RMO17
KEGG pathway smer01054
Organism: Sinorhizobium meliloti RMO17 (Prokaryotes > Bacteria > Alphaproteobacteria > Sinorhizobium)
Genes are placed on KEGG's reference pathway by orthology. The organism may not use every step.
Class: Metabolism > Metabolism of terpenoids and polyketides

Genes:
- DU99_11715: aspartate racemase [K01779; EC 5.1.1.13]
